One subsystem of hh2_transposed_filled_constrained (YahyaFarooqi/AntiGEM), a genome-scale metabolic model of Bacillus subtilis subsp. subtilis str. 168: 3 reactions and 3 genes.
The model file names no subsystems; reactions are grouped by the subsystem or pathway that their identifiers have in BiGG, VMH, KEGG or MetaCyc, so a group may be only a fragment of its pathway.

reaction | equation | compartment | EC | gene rule | PMID
Malic enzyme (NADP) | L-Malate + Nicotinamide adenine dinucleotide phosphate -> CO2 + Nicotinamide adenine dinucleotide phosphate - reduced + Pyruvate | cytosol | 1.1.1.40 | maeB [BSU29220] | -
Inorganic diphosphatase | H2O + Diphosphate -> H+ + 2 Phosphate | cytosol | 3.6.1.1 | ppaC [BSU40550] | -
Phosphoenolpyruvate carboxykinase | ATP + Oxaloacetate -> ADP + CO2 + Phosphoenolpyruvate | cytosol | 4.1.1.49 | pckA [BSU30560] | -

Subsystem: Anaplerotic Reactions